# Metabolic pathways - Pseudomonas hormoni (part 1 of 7)
KEGG pathway phom01100
Organism: Pseudomonas hormoni (Prokaryotes > Bacteria > other Gammaproteobacteria > Pseudomonas)
The steps and any description are KEGG's general ones. This genome's genes are matched to them by orthology.
Only part of this genome's gene assignments is listed here.
Class: Pathway map

[beta-Oxidation (module M00087, complete in this genome)]
1) Palmitoyl-CoA <=> trans-Hexadec-2-enoyl-CoA. Reaction R01279.
2) trans-Hexadec-2-enoyl-CoA <=> (S)-3-Hydroxyhexadecanoyl-CoA. (S)-3-Hydroxyhexadecanoyl-CoA <=> trans-Hexadec-2-enoyl-CoA + H2O (R04738, EC 4.2.1.17). Catalysed by enoyl-CoA hydratase: KJF94_11770; 3-hydroxyacyl-CoA dehydrogenase / enoyl-CoA hydratase / 3-hydroxybutyryl-CoA epimerase: KJF94_05550; 3-hydroxyacyl-CoA dehydrogenase / enoyl-CoA hydratase / 3-hydroxybutyryl-CoA epimerase / enoyl-CoA isomerase: fadB (KJF94_06275).
3) (S)-3-Hydroxyhexadecanoyl-CoA <=> 3-Oxopalmitoyl-CoA. (S)-3-Hydroxyhexadecanoyl-CoA + NAD+ <=> 3-Oxopalmitoyl-CoA + NADH + H+ (R04737, EC 1.1.1.35). Catalysed by 3-hydroxyacyl-CoA dehydrogenase / enoyl-CoA hydratase / 3-hydroxybutyryl-CoA epimerase: KJF94_05550; 3-hydroxyacyl-CoA dehydrogenase / enoyl-CoA hydratase / 3-hydroxybutyryl-CoA epimerase / enoyl-CoA isomerase: fadB.
4) 3-Oxopalmitoyl-CoA <=> Tetradecanoyl-CoA + Acetyl-CoA. Tetradecanoyl-CoA + Acetyl-CoA <=> CoA + 3-Oxopalmitoyl-CoA (R03991, EC 2.3.1.16). Catalysed by acetyl-CoA acyltransferase: fadA (KJF94_06280), KJF94_18000.
5) Tetradecanoyl-CoA <=> trans-Tetradec-2-enoyl-CoA. Reaction R03990.
6) trans-Tetradec-2-enoyl-CoA <=> (S)-3-Hydroxytetradecanoyl-CoA. (S)-3-Hydroxytetradecanoyl-CoA <=> trans-Tetradec-2-enoyl-CoA + H2O (R04740, EC 4.2.1.17). Catalysed by enoyl-CoA hydratase: KJF94_11770; 3-hydroxyacyl-CoA dehydrogenase / enoyl-CoA hydratase / 3-hydroxybutyryl-CoA epimerase: KJF94_05550; 3-hydroxyacyl-CoA dehydrogenase / enoyl-CoA hydratase / 3-hydroxybutyryl-CoA epimerase / enoyl-CoA isomerase: fadB.
7) (S)-3-Hydroxytetradecanoyl-CoA <=> 3-Oxotetradecanoyl-CoA. (S)-3-Hydroxytetradecanoyl-CoA + NAD+ <=> 3-Oxotetradecanoyl-CoA + NADH (R04739, EC 1.1.1.35). Catalysed by 3-hydroxyacyl-CoA dehydrogenase / enoyl-CoA hydratase / 3-hydroxybutyryl-CoA epimerase: KJF94_05550; 3-hydroxyacyl-CoA dehydrogenase / enoyl-CoA hydratase / 3-hydroxybutyryl-CoA epimerase / enoyl-CoA isomerase: fadB.
8) 3-Oxotetradecanoyl-CoA <=> Lauroyl-CoA + Acetyl-CoA. Lauroyl-CoA + Acetyl-CoA <=> CoA + 3-Oxotetradecanoyl-CoA (R03858, EC 2.3.1.16). Catalysed by acetyl-CoA acyltransferase: fadA, KJF94_18000.
9) Lauroyl-CoA <=> 2-trans-Dodecenoyl-CoA. Reaction R03857.
10) 2-trans-Dodecenoyl-CoA <=> (S)-3-Hydroxydodecanoyl-CoA. (S)-3-Hydroxydodecanoyl-CoA <=> 2-trans-Dodecenoyl-CoA + H2O (R04170, EC 4.2.1.17). Catalysed by enoyl-CoA hydratase: KJF94_11770; 3-hydroxyacyl-CoA dehydrogenase / enoyl-CoA hydratase / 3-hydroxybutyryl-CoA epimerase: KJF94_05550; 3-hydroxyacyl-CoA dehydrogenase / enoyl-CoA hydratase / 3-hydroxybutyryl-CoA epimerase / enoyl-CoA isomerase: fadB.
11) (S)-3-Hydroxydodecanoyl-CoA <=> 3-Oxododecanoyl-CoA. (S)-3-Hydroxydodecanoyl-CoA + NAD+ <=> 3-Oxododecanoyl-CoA + NADH + H+ (R04741, EC 1.1.1.35). Catalysed by 3-hydroxyacyl-CoA dehydrogenase / enoyl-CoA hydratase / 3-hydroxybutyryl-CoA epimerase: KJF94_05550; 3-hydroxyacyl-CoA dehydrogenase / enoyl-CoA hydratase / 3-hydroxybutyryl-CoA epimerase / enoyl-CoA isomerase: fadB.
12) 3-Oxododecanoyl-CoA <=> Decanoyl-CoA + Acetyl-CoA. Decanoyl-CoA + Acetyl-CoA <=> CoA + 3-Oxododecanoyl-CoA (R04742, EC 2.3.1.16). Catalysed by acetyl-CoA acyltransferase: fadA, KJF94_18000.
13) Decanoyl-CoA <=> trans-Dec-2-enoyl-CoA. Reaction R04754.
14) trans-Dec-2-enoyl-CoA <=> (S)-Hydroxydecanoyl-CoA. (S)-Hydroxydecanoyl-CoA <=> trans-Dec-2-enoyl-CoA + H2O (R04744, EC 4.2.1.17). Catalysed by enoyl-CoA hydratase: KJF94_11770; 3-hydroxyacyl-CoA dehydrogenase / enoyl-CoA hydratase / 3-hydroxybutyryl-CoA epimerase: KJF94_05550; 3-hydroxyacyl-CoA dehydrogenase / enoyl-CoA hydratase / 3-hydroxybutyryl-CoA epimerase / enoyl-CoA isomerase: fadB.
15) (S)-Hydroxydecanoyl-CoA <=> 3-Oxodecanoyl-CoA. Reaction R04743.
16) 3-Oxodecanoyl-CoA <=> Octanoyl-CoA + Acetyl-CoA. Octanoyl-CoA + Acetyl-CoA <=> CoA + 3-Oxodecanoyl-CoA (R03778, EC 2.3.1.16). Catalysed by acetyl-CoA acyltransferase: fadA, KJF94_18000.
17) Octanoyl-CoA <=> trans-Oct-2-enoyl-CoA. Reaction R03777.
18) trans-Oct-2-enoyl-CoA <=> (S)-3-Hydroxyoctanoyl-CoA. (S)-3-Hydroxyoctanoyl-CoA <=> trans-Oct-2-enoyl-CoA + H2O (R04746, EC 4.2.1.17). Catalysed by enoyl-CoA hydratase: KJF94_11770; 3-hydroxyacyl-CoA dehydrogenase / enoyl-CoA hydratase / 3-hydroxybutyryl-CoA epimerase: KJF94_05550; 3-hydroxyacyl-CoA dehydrogenase / enoyl-CoA hydratase / 3-hydroxybutyryl-CoA epimerase / enoyl-CoA isomerase: fadB.
19) (S)-3-Hydroxyoctanoyl-CoA <=> 3-Oxooctanoyl-CoA. (S)-3-Hydroxyoctanoyl-CoA + NAD+ <=> 3-Oxooctanoyl-CoA + NADH + H+ (R04745, EC 1.1.1.35). Catalysed by 3-hydroxyacyl-CoA dehydrogenase / enoyl-CoA hydratase / 3-hydroxybutyryl-CoA epimerase: KJF94_05550; 3-hydroxyacyl-CoA dehydrogenase / enoyl-CoA hydratase / 3-hydroxybutyryl-CoA epimerase / enoyl-CoA isomerase: fadB.
20) 3-Oxooctanoyl-CoA <=> Hexanoyl-CoA + Acetyl-CoA. Hexanoyl-CoA + Acetyl-CoA <=> CoA + 3-Oxooctanoyl-CoA (R04747, EC 2.3.1.16). Catalysed by acetyl-CoA acyltransferase: fadA, KJF94_18000.
21) Hexanoyl-CoA <=> trans-Hex-2-enoyl-CoA. Hexanoyl-CoA + FAD <=> trans-Hex-2-enoyl-CoA + FADH2 (R04751, EC 1.3.8.1). Catalysed by butyryl-CoA dehydrogenase: KJF94_11775.
22) trans-Hex-2-enoyl-CoA <=> (S)-Hydroxyhexanoyl-CoA. (S)-Hydroxyhexanoyl-CoA <=> trans-Hex-2-enoyl-CoA + H2O (R04749, EC 4.2.1.17). Catalysed by enoyl-CoA hydratase: KJF94_11770; 3-hydroxyacyl-CoA dehydrogenase / enoyl-CoA hydratase / 3-hydroxybutyryl-CoA epimerase: KJF94_05550; 3-hydroxyacyl-CoA dehydrogenase / enoyl-CoA hydratase / 3-hydroxybutyryl-CoA epimerase / enoyl-CoA isomerase: fadB.
23) (S)-Hydroxyhexanoyl-CoA <=> 3-Oxohexanoyl-CoA. (S)-Hydroxyhexanoyl-CoA + NAD+ <=> 3-Oxohexanoyl-CoA + NADH + H+ (R04748, EC 1.1.1.35). Catalysed by 3-hydroxyacyl-CoA dehydrogenase / enoyl-CoA hydratase / 3-hydroxybutyryl-CoA epimerase: KJF94_05550; 3-hydroxyacyl-CoA dehydrogenase / enoyl-CoA hydratase / 3-hydroxybutyryl-CoA epimerase / enoyl-CoA isomerase: fadB.
24) 3-Oxohexanoyl-CoA <=> Butanoyl-CoA + Acetyl-CoA. Acetyl-CoA + Butanoyl-CoA <=> CoA + 3-Oxohexanoyl-CoA (R01177, EC 2.3.1.16, 2.3.1.9). Catalysed by acetyl-CoA C-acetyltransferase: KJF94_05545, KJF94_07950, KJF94_08240, KJF94_11045, KJF94_11780, KJF94_29875; acetyl-CoA acyltransferase: fadA, KJF94_18000.
25) Butanoyl-CoA <=> Crotonoyl-CoA. Butanoyl-CoA + FAD <=> FADH2 + Crotonoyl-CoA (R01175, EC 1.3.8.1). Catalysed by butyryl-CoA dehydrogenase: KJF94_11775.
26) Crotonoyl-CoA <=> (S)-3-Hydroxybutanoyl-CoA. (S)-3-Hydroxybutanoyl-CoA <=> Crotonoyl-CoA + H2O (R03026, EC 4.2.1.17). Catalysed by enoyl-CoA hydratase: KJF94_11770; 3-hydroxyacyl-CoA dehydrogenase / enoyl-CoA hydratase / 3-hydroxybutyryl-CoA epimerase: KJF94_05550; 3-hydroxyacyl-CoA dehydrogenase / enoyl-CoA hydratase / 3-hydroxybutyryl-CoA epimerase / enoyl-CoA isomerase: fadB.
27) (S)-3-Hydroxybutanoyl-CoA <=> Acetoacetyl-CoA. (S)-3-Hydroxybutanoyl-CoA + NAD+ <=> Acetoacetyl-CoA + NADH + H+ (R01975, EC 1.1.1.35). Catalysed by 3-hydroxyacyl-CoA dehydrogenase / enoyl-CoA hydratase / 3-hydroxybutyryl-CoA epimerase: KJF94_05550; 3-hydroxyacyl-CoA dehydrogenase / enoyl-CoA hydratase / 3-hydroxybutyryl-CoA epimerase / enoyl-CoA isomerase: fadB.
28) Acetoacetyl-CoA <=> Acetyl-CoA. 2 Acetyl-CoA <=> CoA + Acetoacetyl-CoA (R00238, EC 2.3.1.16, 2.3.1.9). Catalysed by acetyl-CoA C-acetyltransferase: KJF94_05545, KJF94_07950, KJF94_08240, KJF94_11045, KJF94_11780, KJF94_29875; acetyl-CoA acyltransferase: fadA, KJF94_18000.

[Fatty acid biosynthesis, elongation (module M00083, complete in this genome)]
1) Acetyl-[acyl-carrier protein] + Malonyl-[acyl-carrier protein] <=> Acetoacetyl-[acp]. Reaction R04355.
2) Acetoacetyl-[acp] <=> (3R)-3-Hydroxybutanoyl-[acyl-carrier protein]. (3R)-3-Hydroxybutanoyl-[acyl-carrier protein] + NADP+ <=> Acetoacetyl-[acp] + NADPH + H+ (R04533, EC 1.1.1.100). Catalysed by 3-oxoacyl-[acyl-carrier protein] reductase: KJF94_14430, fabG (KJF94_28700).
3) (3R)-3-Hydroxybutanoyl-[acyl-carrier protein] <=> But-2-enoyl-[acyl-carrier protein]. (3R)-3-Hydroxybutanoyl-[acyl-carrier protein] <=> But-2-enoyl-[acyl-carrier protein] + H2O (R04428, EC 4.2.1.59). Catalysed by 3-hydroxyacyl-[acyl-carrier protein] dehydratase / trans-2-decenoyl-[acyl-carrier protein] isomerase: fabA (KJF94_19160); 3-hydroxyacyl-[acyl-carrier-protein] dehydratase: fabZ (KJF94_02615).
4) But-2-enoyl-[acyl-carrier protein] <=> Butyryl-[acp]. Reaction R04429 or R04430.
5) Butyryl-[acp] + Malonyl-[acyl-carrier protein] <=> 3-Oxohexanoyl-[acp]. Reaction R04952.
6) 3-Oxohexanoyl-[acp] <=> (3R)-3-Hydroxyhexanoyl-[acyl-carrier protein]. (3R)-3-Hydroxyhexanoyl-[acyl-carrier protein] + NADP+ <=> 3-Oxohexanoyl-[acp] + NADPH + H+ (R04953, EC 1.1.1.100). Catalysed by 3-oxoacyl-[acyl-carrier protein] reductase: KJF94_14430, fabG.
7) (3R)-3-Hydroxyhexanoyl-[acyl-carrier protein] <=> trans-Hex-2-enoyl-[acp]. (3R)-3-Hydroxyhexanoyl-[acyl-carrier protein] <=> trans-Hex-2-enoyl-[acp] + H2O (R04954, EC 4.2.1.59). Catalysed by 3-hydroxyacyl-[acyl-carrier protein] dehydratase / trans-2-decenoyl-[acyl-carrier protein] isomerase: fabA; 3-hydroxyacyl-[acyl-carrier-protein] dehydratase: fabZ.
8) trans-Hex-2-enoyl-[acp] <=> Hexanoyl-[acp]. Reaction R04955 or R04956.
9) Hexanoyl-[acp] + Malonyl-[acyl-carrier protein] <=> 3-Oxooctanoyl-[acp]. Reaction R04957.
10) 3-Oxooctanoyl-[acp] <=> (3R)-3-Hydroxyoctanoyl-[acyl-carrier protein]. (3R)-3-Hydroxyoctanoyl-[acyl-carrier protein] + NADP+ <=> 3-Oxooctanoyl-[acp] + NADPH + H+ (R04536, EC 1.1.1.100). Catalysed by 3-oxoacyl-[acyl-carrier protein] reductase: KJF94_14430, fabG.
11) (3R)-3-Hydroxyoctanoyl-[acyl-carrier protein] <=> trans-Oct-2-enoyl-[acp]. (3R)-3-Hydroxyoctanoyl-[acyl-carrier protein] <=> trans-Oct-2-enoyl-[acp] + H2O (R04537, EC 4.2.1.59). Catalysed by 3-hydroxyacyl-[acyl-carrier protein] dehydratase / trans-2-decenoyl-[acyl-carrier protein] isomerase: fabA; 3-hydroxyacyl-[acyl-carrier-protein] dehydratase: fabZ.
12) trans-Oct-2-enoyl-[acp] <=> Octanoyl-[acp]. Reaction R04958 or R04959.
13) Octanoyl-[acp] + Malonyl-[acyl-carrier protein] <=> 3-Oxodecanoyl-[acp]. Reaction R04960.
14) 3-Oxodecanoyl-[acp] <=> (3R)-3-Hydroxydecanoyl-[acyl-carrier protein]. (3R)-3-Hydroxydecanoyl-[acyl-carrier protein] + NADP+ <=> 3-Oxodecanoyl-[acp] + NADPH (R04534, EC 1.1.1.100). Catalysed by 3-oxoacyl-[acyl-carrier protein] reductase: KJF94_14430, fabG.
15) (3R)-3-Hydroxydecanoyl-[acyl-carrier protein] <=> trans-Dec-2-enoyl-[acp]. (3R)-3-Hydroxydecanoyl-[acyl-carrier protein] <=> trans-Dec-2-enoyl-[acp] + H2O (R04535, EC 4.2.1.59). Catalysed by 3-hydroxyacyl-[acyl-carrier protein] dehydratase / trans-2-decenoyl-[acyl-carrier protein] isomerase: fabA; 3-hydroxyacyl-[acyl-carrier-protein] dehydratase: fabZ.
16) trans-Dec-2-enoyl-[acp] <=> Decanoyl-[acp]. Reaction R04961 or R04962.
17) Decanoyl-[acp] + Malonyl-[acyl-carrier protein] <=> 3-Oxododecanoyl-[acp]. Reaction R04963.
18) 3-Oxododecanoyl-[acp] <=> (3R)-3-Hydroxydodecanoyl-[acyl-carrier protein]. (3R)-3-Hydroxydodecanoyl-[acyl-carrier protein] + NADP+ <=> 3-Oxododecanoyl-[acp] + NADPH + H+ (R04964, EC 1.1.1.100). Catalysed by 3-oxoacyl-[acyl-carrier protein] reductase: KJF94_14430, fabG.
19) (3R)-3-Hydroxydodecanoyl-[acyl-carrier protein] <=> trans-Dodec-2-enoyl-[acp]. (3R)-3-Hydroxydodecanoyl-[acyl-carrier protein] <=> trans-Dodec-2-enoyl-[acp] + H2O (R04965, EC 4.2.1.59). Catalysed by 3-hydroxyacyl-[acyl-carrier protein] dehydratase / trans-2-decenoyl-[acyl-carrier protein] isomerase: fabA; 3-hydroxyacyl-[acyl-carrier-protein] dehydratase: fabZ.
20) trans-Dodec-2-enoyl-[acp] <=> Dodecanoyl-[acyl-carrier protein]. Reaction R04724 or R04725.
21) Dodecanoyl-[acyl-carrier protein] + Malonyl-[acyl-carrier protein] <=> 3-Oxotetradecanoyl-[acp]. Reaction R04726.
22) 3-Oxotetradecanoyl-[acp] <=> (3R)-3-Hydroxytetradecanoyl-[acyl-carrier protein]. (3R)-3-Hydroxytetradecanoyl-[acyl-carrier protein] + NADP+ <=> 3-Oxotetradecanoyl-[acp] + NADPH + H+ (R04566, EC 1.1.1.100). Catalysed by 3-oxoacyl-[acyl-carrier protein] reductase: KJF94_14430, fabG.
23) (3R)-3-Hydroxytetradecanoyl-[acyl-carrier protein] <=> trans-Tetradec-2-enoyl-[acp]. (3R)-3-Hydroxytetradecanoyl-[acyl-carrier protein] <=> trans-Tetradec-2-enoyl-[acp] + H2O (R04568, EC 4.2.1.59). Catalysed by 3-hydroxyacyl-[acyl-carrier protein] dehydratase / trans-2-decenoyl-[acyl-carrier protein] isomerase: fabA; 3-hydroxyacyl-[acyl-carrier-protein] dehydratase: fabZ.
24) trans-Tetradec-2-enoyl-[acp] <=> Tetradecanoyl-[acp]. Reaction R04966 or R04967.
25) Tetradecanoyl-[acp] + Malonyl-[acyl-carrier protein] <=> 3-Oxohexadecanoyl-[acp]. Reaction R04968.
26) 3-Oxohexadecanoyl-[acp] <=> (3R)-3-Hydroxypalmitoyl-[acyl-carrier protein]. (3R)-3-Hydroxypalmitoyl-[acyl-carrier protein] + NADP+ <=> 3-Oxohexadecanoyl-[acp] + NADPH + H+ (R04543, EC 1.1.1.100). Catalysed by 3-oxoacyl-[acyl-carrier protein] reductase: KJF94_14430, fabG.
27) (3R)-3-Hydroxypalmitoyl-[acyl-carrier protein] <=> trans-Hexadec-2-enoyl-[acp]. (3R)-3-Hydroxypalmitoyl-[acyl-carrier protein] <=> trans-Hexadec-2-enoyl-[acp] + H2O (R04544, EC 4.2.1.59). Catalysed by 3-hydroxyacyl-[acyl-carrier protein] dehydratase / trans-2-decenoyl-[acyl-carrier protein] isomerase: fabA; 3-hydroxyacyl-[acyl-carrier-protein] dehydratase: fabZ.
28) trans-Hexadec-2-enoyl-[acp] <=> Hexadecanoyl-[acp]. Reaction R04969 or R04970.

[Citrate cycle (TCA cycle, Krebs cycle) (module M00009, complete in this genome)]
1) Acetyl-CoA + Oxaloacetate <=> Citrate. Citrate + CoA <=> Acetyl-CoA + H2O + Oxaloacetate (R00351, EC 2.3.3.1, 2.3.3.5). Catalysed by citrate synthase: gltA (KJF94_05045); 2-methylcitrate synthase: prpC (KJF94_05720).
2) Citrate <=> Isocitrate. Citrate <=> cis-Aconitate + H2O (R01325, EC 4.2.1.3). Catalysed by aconitate hydratase: acnA (KJF94_06220); aconitate hydratase 2 / 2-methylisocitrate dehydratase: acnB (KJF94_12605). Then: Isocitrate <=> cis-Aconitate + H2O (R01900, EC 4.2.1.3). Catalysed by aconitate hydratase: acnA; aconitate hydratase 2 / 2-methylisocitrate dehydratase: acnB. Alternatively: Citrate <=> Isocitrate (R01324, EC 4.2.1.3). Catalysed by aconitate hydratase: acnA; aconitate hydratase 2 / 2-methylisocitrate dehydratase: acnB.
3) Isocitrate <=> 2-Oxoglutarate. Isocitrate + NADP+ <=> Oxalosuccinate + NADPH + H+ (R01899, EC 1.1.1.42). Catalysed by isocitrate dehydrogenase: icd (KJF94_15495), KJF94_15500. Then: Oxalosuccinate <=> 2-Oxoglutarate + CO2 (R00268, EC 1.1.1.42). Catalysed by isocitrate dehydrogenase: icd, KJF94_15500. Alternatively: Isocitrate + NADP+ <=> 2-Oxoglutarate + CO2 + NADPH + H+ (R00267, EC 1.1.1.42). Catalysed by isocitrate dehydrogenase: icd, KJF94_15500.
4) 2-Oxoglutarate + Enzyme N6-(lipoyl)lysine => [Dihydrolipoyllysine-residue succinyltransferase] S-succinyldihydrolipoyllysine. 2-Oxoglutarate + Thiamin diphosphate <=> 3-Carboxy-1-hydroxypropyl-ThPP + CO2 (R00621, EC 1.2.4.2). Catalysed by 2-oxoglutarate dehydrogenase E1 component: KJF94_05070. Then: 3-Carboxy-1-hydroxypropyl-ThPP + Enzyme N6-(lipoyl)lysine <=> [Dihydrolipoyllysine-residue succinyltransferase] S-succinyldihydrolipoyllysine + Thiamin diphosphate (R03316, EC 1.2.4.2). Catalysed by 2-oxoglutarate dehydrogenase E1 component: KJF94_05070. Alternatively: 2-Oxoglutarate + Enzyme N6-(lipoyl)lysine <=> [Dihydrolipoyllysine-residue succinyltransferase] S-succinyldihydrolipoyllysine + CO2 (R01700, EC 1.2.4.2). Catalysed by 2-oxoglutarate dehydrogenase E1 component: KJF94_05070.
5) [Dihydrolipoyllysine-residue succinyltransferase] S-succinyldihydrolipoyllysine => Succinyl-CoA + Enzyme N6-(dihydrolipoyl)lysine. Succinyl-CoA + Enzyme N6-(dihydrolipoyl)lysine <=> CoA + [Dihydrolipoyllysine-residue succinyltransferase] S-succinyldihydrolipoyllysine (R02570, EC 2.3.1.61). Catalysed by 2-oxoglutarate dehydrogenase E2 component (dihydrolipoamide succinyltransferase): odhB (KJF94_05075).
6) Enzyme N6-(dihydrolipoyl)lysine <=> Enzyme N6-(lipoyl)lysine. Enzyme N6-(dihydrolipoyl)lysine + NAD+ <=> Enzyme N6-(lipoyl)lysine + NADH + H+ (R07618, EC 1.8.1.4). Catalysed by dihydrolipoyl dehydrogenase: lpdA (KJF94_05080), lpdA (KJF94_12860), lpdA (KJF94_26420).
7) Succinyl-CoA <=> Succinate. ATP + Succinate + CoA <=> ADP + Orthophosphate + Succinyl-CoA (R00405, EC 6.2.1.5). Catalysed by succinyl-CoA synthetase alpha subunit: sucD (KJF94_05090); succinyl-CoA synthetase beta subunit: sucC (KJF94_05085). Alternatively: Succinyl-CoA + Acetate <=> Acetyl-CoA + Succinate (R10343, EC 2.8.3.18). Catalysed by succinyl-CoA:acetate CoA-transferase: KJF94_27095.
8) Succinate <=> Fumarate. Quinone + Succinate <=> Hydroquinone + Fumarate (R02164, EC 1.3.5.1). Catalysed by succinate dehydrogenase flavoprotein subunit: KJF94_05060; succinate dehydrogenase iron-sulfur subunit: KJF94_05065; succinate dehydrogenase cytochrome b subunit: sdhC (KJF94_05050); succinate dehydrogenase membrane anchor subunit: sdhD (KJF94_05055).
9) Fumarate <=> (S)-Malate. (S)-Malate <=> Fumarate + H2O (R01082, EC 4.2.1.2). Catalysed by fumarate hydratase, class I: KJF94_20460; fumarate hydratase, class II: KJF94_01065, KJF94_17985.
10) (S)-Malate <=> Oxaloacetate. (S)-Malate + Quinone <=> Oxaloacetate + Hydroquinone (R00361, EC 1.1.5.4). Catalysed by malate dehydrogenase (quinone): mqo (KJF94_08935), mqo (KJF94_13265), mqo (KJF94_21595).

[Pentose phosphate pathway (Pentose phosphate cycle) (module M00004, complete in this genome)]
1) beta-D-Glucose 6-phosphate <=> D-Glucono-1,5-lactone 6-phosphate. beta-D-Glucose 6-phosphate + NADP+ <=> D-Glucono-1,5-lactone 6-phosphate + NADPH + H+ (R02736, EC 1.1.1.363, 1.1.1.49). Catalysed by glucose-6-phosphate 1-dehydrogenase: zwf (KJF94_19945). Alternatively: beta-D-Glucose 6-phosphate + NAD+ <=> D-Glucono-1,5-lactone 6-phosphate + NADH + H+ (R10907, EC 1.1.1.363). Catalysed by glucose-6-phosphate 1-dehydrogenase: zwf.
2) D-Glucono-1,5-lactone 6-phosphate <=> 6-Phospho-D-gluconate. D-Glucono-1,5-lactone 6-phosphate + H2O <=> 6-Phospho-D-gluconate (R02035, EC 3.1.1.31). Catalysed by 6-phosphogluconolactonase: pgl (KJF94_19940); 6-phosphogluconolactonase: KJF94_10300.
3) 6-Phospho-D-gluconate <=> D-Ribulose 5-phosphate. 6-Phospho-D-gluconate + NADP+ <=> D-Ribulose 5-phosphate + CO2 + NADPH + H+ (R01528, EC 1.1.1.44). Catalysed by 6-phosphogluconate dehydrogenase: gnd (KJF94_10490). Alternatively: 6-Phospho-D-gluconate + NAD+ <=> D-Ribulose 5-phosphate + CO2 + NADH + H+ (R10221, EC 1.1.1.343). Catalysed by 6-phosphogluconate dehydrogenase: gnd.
4) D-Ribulose 5-phosphate <=> D-Xylulose 5-phosphate (R01529, EC 5.1.3.1). Catalysed by ribulose-phosphate 3-epimerase: rpe (KJF94_23785).
5) From the product of step 3: D-Ribulose 5-phosphate <=> D-Ribose 5-phosphate. D-Ribose 5-phosphate <=> D-Ribulose 5-phosphate (R01056, EC 5.3.1.6). Catalysed by ribose 5-phosphate isomerase A: rpiA (KJF94_25015).
6) D-Ribose 5-phosphate + D-Xylulose 5-phosphate <=> Sedoheptulose 7-phosphate + D-Glyceraldehyde 3-phosphate. Sedoheptulose 7-phosphate + D-Glyceraldehyde 3-phosphate <=> D-Ribose 5-phosphate + D-Xylulose 5-phosphate (R01641, EC 2.2.1.1). Catalysed by transketolase: tkt (KJF94_24470).
7) Sedoheptulose 7-phosphate + D-Glyceraldehyde 3-phosphate <=> D-Erythrose 4-phosphate + D-Fructose 6-phosphate (R08575, EC 2.2.1.2). Catalysed by transaldolase: tal (KJF94_06445).
8) D-Erythrose 4-phosphate + D-Xylulose 5-phosphate <=> D-Fructose 6-phosphate + D-Glyceraldehyde 3-phosphate. D-Fructose 6-phosphate + D-Glyceraldehyde 3-phosphate <=> D-Erythrose 4-phosphate + D-Xylulose 5-phosphate (R01067, EC 2.2.1.1). Catalysed by transketolase: tkt.
9) D-Fructose 6-phosphate <=> alpha-D-Glucose 6-phosphate. alpha-D-Glucose 6-phosphate <=> D-Fructose 6-phosphate (R13199, EC 5.3.1.9). Catalysed by glucose-6-phosphate isomerase: pgi (KJF94_22090).
10) alpha-D-Glucose 6-phosphate <=> beta-D-Glucose 6-phosphate (R02739, EC 5.1.3.15, 5.3.1.9). Catalysed by glucose-6-phosphate 1-epimerase: KJF94_26140; glucose-6-phosphate isomerase: pgi.

[Valine/isoleucine biosynthesis, pyruvate => valine / 2-oxobutanoate => isoleucine (module M00019, complete in this genome)]
1) Pyruvate <=> (S)-2-Acetolactate. (S)-2-Acetolactate + CO2 <=> 2 Pyruvate (R00226, EC 2.2.1.6). Catalysed by acetolactate synthase I/III small subunit: ilvN (KJF94_21960).
2) (S)-2-Acetolactate <=> 3-Hydroxy-3-methyl-2-oxobutanoic acid (R05071, EC 1.1.1.86). Catalysed by ketol-acid reductoisomerase: ilvC (KJF94_21955).
3) 3-Hydroxy-3-methyl-2-oxobutanoic acid => (R)-2,3-Dihydroxy-3-methylbutanoate. (R)-2,3-Dihydroxy-3-methylbutanoate + NADP+ <=> 3-Hydroxy-3-methyl-2-oxobutanoic acid + NADPH + H+ (R04440, EC 1.1.1.86). Catalysed by ketol-acid reductoisomerase: ilvC.
Alternative to steps 2-3: (S)-2-Acetolactate => (R)-2,3-Dihydroxy-3-methylbutanoate. (R)-2,3-Dihydroxy-3-methylbutanoate + NADP+ <=> (S)-2-Acetolactate + NADPH + H+ (R04439, EC 1.1.1.86). Catalysed by ketol-acid reductoisomerase: ilvC.
4) (R)-2,3-Dihydroxy-3-methylbutanoate <=> 3-Methyl-2-oxobutanoic acid. (R)-2,3-Dihydroxy-3-methylbutanoate <=> 3-Methyl-2-oxobutanoic acid + H2O (R04441, EC 4.2.1.9). Catalysed by dihydroxy-acid dehydratase: ilvD (KJF94_08930), ilvD (KJF94_24895).
5) 3-Methyl-2-oxobutanoic acid <=> L-Valine. L-Valine + 2-Oxoglutarate <=> 3-Methyl-2-oxobutanoic acid + L-Glutamate (R01214, EC 2.6.1.42). Catalysed by branched-chain amino acid aminotransferase: KJF94_01675, KJF94_12865.
6) New starting compound: 2-Oxobutanoate <=> (S)-2-Aceto-2-hydroxybutanoate. Pyruvate + 2-Oxobutanoate <=> (S)-2-Aceto-2-hydroxybutanoate + CO2 (R08648, EC 2.2.1.6). Catalysed by acetolactate synthase I/III small subunit: ilvN.
7) (S)-2-Aceto-2-hydroxybutanoate <=> (R)-3-Hydroxy-3-methyl-2-oxopentanoate (R05069, EC 1.1.1.86). Catalysed by ketol-acid reductoisomerase: ilvC.
8) (R)-3-Hydroxy-3-methyl-2-oxopentanoate => (R)-2,3-Dihydroxy-3-methylpentanoate. (R)-2,3-Dihydroxy-3-methylpentanoate + NADP+ <=> (R)-3-Hydroxy-3-methyl-2-oxopentanoate + NADPH + H+ (R05068, EC 1.1.1.86). Catalysed by ketol-acid reductoisomerase: ilvC.
9) (R)-2,3-Dihydroxy-3-methylpentanoate <=> (S)-3-Methyl-2-oxopentanoic acid. (R)-2,3-Dihydroxy-3-methylpentanoate <=> (S)-3-Methyl-2-oxopentanoic acid + H2O (R05070, EC 4.2.1.9). Catalysed by dihydroxy-acid dehydratase: ilvD.
10) (S)-3-Methyl-2-oxopentanoic acid <=> L-Isoleucine. L-Isoleucine + 2-Oxoglutarate <=> (S)-3-Methyl-2-oxopentanoic acid + L-Glutamate (R02199, EC 2.6.1.42). Catalysed by branched-chain amino acid aminotransferase: KJF94_01675, KJF94_12865.

[De novo purine biosynthesis, PRPP + glutamine => IMP (module M00048, complete in this genome)]
1) 5-Phospho-alpha-D-ribose 1-diphosphate + L-Glutamine <=> 5-Phosphoribosylamine. 5-Phosphoribosylamine + Diphosphate + L-Glutamate <=> L-Glutamine + 5-Phospho-alpha-D-ribose 1-diphosphate + H2O (R01072, EC 2.4.2.14). Catalysed by amidophosphoribosyltransferase: purF (KJF94_06715).
2) 5-Phosphoribosylamine <=> 5'-Phosphoribosylglycinamide. ATP + 5-Phosphoribosylamine + Glycine <=> ADP + Orthophosphate + 5'-Phosphoribosylglycinamide (R04144, EC 6.3.4.13). Catalysed by phosphoribosylamine---glycine ligase: purD (KJF94_29710).
3) 5'-Phosphoribosylglycinamide <=> 5'-Phosphoribosyl-N-formylglycinamide. 10-Formyltetrahydrofolate + 5'-Phosphoribosylglycinamide <=> Tetrahydrofolate + 5'-Phosphoribosyl-N-formylglycinamide (R04325, EC 2.1.2.2). Catalysed by phosphoribosylglycinamide formyltransferase 1: purN (KJF94_05145). Alternatively: Formate + ATP + 5'-Phosphoribosylglycinamide <=> ADP + Orthophosphate + 5'-Phosphoribosyl-N-formylglycinamide (R06974, EC 6.3.1.21). Catalysed by phosphoribosylglycinamide formyltransferase 2: purT (KJF94_02150).
4) 5'-Phosphoribosyl-N-formylglycinamide <=> 2-(Formamido)-N1-(5'-phosphoribosyl)acetamidine. ATP + 5'-Phosphoribosyl-N-formylglycinamide + L-Glutamine + H2O <=> ADP + Orthophosphate + 2-(Formamido)-N1-(5'-phosphoribosyl)acetamidine + L-Glutamate (R04463, EC 6.3.5.3). Catalysed by phosphoribosylformylglycinamidine synthase: purL (KJF94_21060).
5) 2-(Formamido)-N1-(5'-phosphoribosyl)acetamidine <=> Aminoimidazole ribotide. ATP + 2-(Formamido)-N1-(5'-phosphoribosyl)acetamidine <=> ADP + Orthophosphate + Aminoimidazole ribotide (R04208, EC 6.3.3.1). Catalysed by phosphoribosylformylglycinamidine cyclo-ligase: purM (KJF94_05150).
6) Aminoimidazole ribotide <=> 5-Carboxyamino-1-(5-phospho-D-ribosyl)imidazole. Reaction R07404.
7) 5-Carboxyamino-1-(5-phospho-D-ribosyl)imidazole <=> 1-(5-Phospho-D-ribosyl)-5-amino-4-imidazolecarboxylate (R07405, EC 5.4.99.18). Catalysed by 5-(carboxyamino)imidazole ribonucleotide mutase: purE (KJF94_26160).
8) 1-(5-Phospho-D-ribosyl)-5-amino-4-imidazolecarboxylate <=> 1-(5'-Phosphoribosyl)-5-amino-4-(N-succinocarboxamide)-imidazole. ATP + 1-(5-Phospho-D-ribosyl)-5-amino-4-imidazolecarboxylate + L-Aspartate <=> ADP + Orthophosphate + 1-(5'-Phosphoribosyl)-5-amino-4-(N-succinocarboxamide)-imidazole (R04591, EC 6.3.2.6). Catalysed by phosphoribosylaminoimidazole-succinocarboxamide synthase: purC (KJF94_03805).
9) 1-(5'-Phosphoribosyl)-5-amino-4-(N-succinocarboxamide)-imidazole <=> 1-(5'-Phosphoribosyl)-5-amino-4-imidazolecarboxamide. 1-(5'-Phosphoribosyl)-5-amino-4-(N-succinocarboxamide)-imidazole <=> Fumarate + 1-(5'-Phosphoribosyl)-5-amino-4-imidazolecarboxamide (R04559, EC 4.3.2.2). Catalysed by adenylosuccinate lyase: purB (KJF94_15520).
10) 1-(5'-Phosphoribosyl)-5-amino-4-imidazolecarboxamide <=> 1-(5'-Phosphoribosyl)-5-formamido-4-imidazolecarboxamide. 10-Formyltetrahydrofolate + 1-(5'-Phosphoribosyl)-5-amino-4-imidazolecarboxamide <=> Tetrahydrofolate + 1-(5'-Phosphoribosyl)-5-formamido-4-imidazolecarboxamide (R04560, EC 2.1.2.3). Catalysed by phosphoribosylaminoimidazolecarboxamide formyltransferase / IMP cyclohydrolase: purH (KJF94_29715).
11) 1-(5'-Phosphoribosyl)-5-formamido-4-imidazolecarboxamide <=> IMP. IMP + H2O <=> 1-(5'-Phosphoribosyl)-5-formamido-4-imidazolecarboxamide (R01127, EC 3.5.4.10). Catalysed by phosphoribosylaminoimidazolecarboxamide formyltransferase / IMP cyclohydrolase: purH.

[Ubiquinone biosynthesis, prokaryotes, chorismate (+ polyprenyl-PP) => ubiquinol (module M00117, complete in this genome)]
1) Chorismate <=> 4-Hydroxybenzoate. 4-Hydroxybenzoate + Pyruvate <=> Chorismate (R01302, EC 4.1.3.40). Catalysed by chorismate lyase: KJF94_26065.
2) 4-Hydroxybenzoate + all-trans-Polyprenyl diphosphate <=> 4-Hydroxy-3-polyprenylbenzoate. all-trans-Polyprenyl diphosphate + 4-Hydroxybenzoate <=> 4-Hydroxy-3-polyprenylbenzoate + Diphosphate (R05000, EC 2.5.1.39). Catalysed by 4-hydroxybenzoate polyprenyltransferase: ubiA (KJF94_26070).
3) 4-Hydroxy-3-polyprenylbenzoate <=> 2-Polyprenylphenol. 2-Polyprenylphenol + CO2 <=> 4-Hydroxy-3-polyprenylbenzoate (R04985, EC 4.1.1.98). Catalysed by 4-hydroxy-3-polyprenylbenzoate decarboxylase: ubiD (KJF94_25365); flavin prenyltransferase: ubiX (KJF94_23070).
4) 2-Polyprenylphenol <=> 2-Polyprenyl-6-hydroxyphenol. 2-Polyprenylphenol + NADPH + H+ + Oxygen <=> 2-Polyprenyl-6-hydroxyphenol + NADP+ + H2O (R08768, EC 1.14.13.240). Catalysed by 2-polyprenylphenol 6-hydroxylase: KJF94_25270.
5) 2-Polyprenyl-6-hydroxyphenol <=> 2-Polyprenyl-6-methoxyphenol. 2-Polyprenyl-6-hydroxyphenol + S-Adenosyl-L-methionine <=> 2-Polyprenyl-6-methoxyphenol + S-Adenosyl-L-homocysteine (R08769, EC 2.1.1.222). Catalysed by 2-polyprenyl-6-hydroxyphenyl methylase / 3-demethylubiquinone-9 3-methyltransferase: ubiG (KJF94_05330).
6) 2-Polyprenyl-6-methoxyphenol <=> 2-Methoxy-6-all-trans-polyprenyl-1,4-benzoquinol. 2-Polyprenyl-6-methoxyphenol + Oxygen <=> 2-Methoxy-6-all-trans-polyprenyl-1,4-benzoquinol + H2O (R12658, EC 1.14.13.-). Catalysed by 2-octaprenyl-6-methoxyphenol hydroxylase: ubiH (KJF94_25280).
7) 2-Methoxy-6-all-trans-polyprenyl-1,4-benzoquinol <=> 5-Methoxy-2-methyl-3-(all-trans-polyprenyl)benzene-1,4-diol. S-Adenosyl-L-methionine + 2-Methoxy-6-all-trans-polyprenyl-1,4-benzoquinol <=> S-Adenosyl-L-homocysteine + 5-Methoxy-2-methyl-3-(all-trans-polyprenyl)benzene-1,4-diol (R09737, EC 2.1.1.201). Catalysed by demethylmenaquinone methyltransferase / 2-methoxy-6-polyprenyl-1,4-benzoquinol methylase: ubiE (KJF94_28470).
8) 5-Methoxy-2-methyl-3-(all-trans-polyprenyl)benzene-1,4-diol <=> 3-Demethylubiquinol. 5-Methoxy-2-methyl-3-(all-trans-polyprenyl)benzene-1,4-diol + Reduced acceptor + Oxygen <=> 3-Demethylubiquinol + Acceptor + H2O (R12067, EC 1.14.99.60). Catalysed by 3-demethoxyubiquinol 3-hydroxylase: coq7 (KJF94_23735).
9) 3-Demethylubiquinol <=> Ubiquinol. S-Adenosyl-L-methionine + 3-Demethylubiquinol <=> S-Adenosyl-L-homocysteine + Ubiquinol (R12657, EC 2.1.1.64). Catalysed by 2-polyprenyl-6-hydroxyphenyl methylase / 3-demethylubiquinone-9 3-methyltransferase: ubiG.

[Lysine biosynthesis, succinyl-DAP pathway, aspartate => lysine (module M00016, complete in this genome)]
1) L-Aspartate <=> 4-Phospho-L-aspartate. Reaction R00480.
2) 4-Phospho-L-aspartate <=> L-Aspartate 4-semialdehyde. L-Aspartate 4-semialdehyde + Orthophosphate + NADP+ <=> 4-Phospho-L-aspartate + NADPH + H+ (R02291, EC 1.2.1.11). Catalysed by aspartate-semialdehyde dehydrogenase: asd (KJF94_06665).
3) L-Aspartate 4-semialdehyde <=> (2S,4S)-4-Hydroxy-2,3,4,5-tetrahydrodipicolinate. L-Aspartate 4-semialdehyde + Pyruvate <=> (2S,4S)-4-Hydroxy-2,3,4,5-tetrahydrodipicolinate + H2O (R10147, EC 4.3.3.7). Catalysed by 4-hydroxy-tetrahydrodipicolinate synthase: KJF94_03480.
4) (2S,4S)-4-Hydroxy-2,3,4,5-tetrahydrodipicolinate <=> 2,3,4,5-Tetrahydrodipicolinate. 2,3,4,5-Tetrahydrodipicolinate + NAD+ + H2O <=> (2S,4S)-4-Hydroxy-2,3,4,5-tetrahydrodipicolinate + NADH + H+ (R04198, EC 1.17.1.8). Catalysed by 4-hydroxy-tetrahydrodipicolinate reductase: dapB (KJF94_00375). Alternatively: 2,3,4,5-Tetrahydrodipicolinate + NADP+ + H2O <=> (2S,4S)-4-Hydroxy-2,3,4,5-tetrahydrodipicolinate + NADPH + H+ (R04199, EC 1.17.1.8). Catalysed by 4-hydroxy-tetrahydrodipicolinate reductase: dapB.
5) 2,3,4,5-Tetrahydrodipicolinate <=> N-Succinyl-2-L-amino-6-oxoheptanedioate. Succinyl-CoA + 2,3,4,5-Tetrahydrodipicolinate + H2O <=> CoA + N-Succinyl-2-L-amino-6-oxoheptanedioate (R04365, EC 2.3.1.117). Catalysed by 2,3,4,5-tetrahydropyridine-2,6-dicarboxylate N-succinyltransferase: dapD (KJF94_02515).
6) N-Succinyl-2-L-amino-6-oxoheptanedioate <=> N-Succinyl-LL-2,6-diaminoheptanedioate. N-Succinyl-LL-2,6-diaminoheptanedioate + 2-Oxoglutarate <=> N-Succinyl-2-L-amino-6-oxoheptanedioate + L-Glutamate (R04475, EC 2.6.1.17). Catalysed by acetylornithine/N-succinyldiaminopimelate aminotransferase: KJF94_24010; N-succinyldiaminopimelate aminotransferase: dapC (KJF94_02545).
7) N-Succinyl-LL-2,6-diaminoheptanedioate <=> LL-2,6-Diaminoheptanedioate. N-Succinyl-LL-2,6-diaminoheptanedioate + H2O <=> Succinate + LL-2,6-Diaminoheptanedioate (R02734, EC 3.5.1.18). Catalysed by succinyl-diaminopimelate desuccinylase: dapE (KJF94_02490).
8) LL-2,6-Diaminoheptanedioate <=> meso-2,6-Diaminoheptanedioate (R02735, EC 5.1.1.7). Catalysed by diaminopimelate epimerase: KJF94_16930.
9) meso-2,6-Diaminoheptanedioate <=> L-Lysine. meso-2,6-Diaminoheptanedioate <=> L-Lysine + CO2 (R00451, EC 4.1.1.20). Catalysed by diaminopimelate decarboxylase: lysA (KJF94_25580).

[Heme biosynthesis, plants and bacteria, glutamate => heme (module M00121, complete in this genome)]
1) L-Glutamate <=> L-Glutamyl-tRNA(Glu). Reaction R05578.
2) L-Glutamyl-tRNA(Glu) <=> (S)-4-Amino-5-oxopentanoate. L-Glutamyl-tRNA(Glu) + NADPH + H+ <=> (S)-4-Amino-5-oxopentanoate + tRNA(Glu) + NADP+ (R04109, EC 1.2.1.70). Catalysed by glutamyl-tRNA reductase: hemA (KJF94_21725).
3) (S)-4-Amino-5-oxopentanoate <=> 5-Aminolevulinate. 5-Aminolevulinate <=> (S)-4-Amino-5-oxopentanoate (R02272, EC 5.4.3.8). Catalysed by glutamate-1-semialdehyde 2,1-aminomutase: hemL (KJF94_22885).
4) 5-Aminolevulinate <=> Porphobilinogen. 2 5-Aminolevulinate <=> Porphobilinogen + 2 H2O (R00036, EC 4.2.1.24). Catalysed by porphobilinogen synthase: hemB (KJF94_16800), hemB (KJF94_25420).
